Pathway: Carbon metabolism - Lachancea thermotolerans
KEGG pathway lth01200
Organism: Lachancea thermotolerans (Eukaryotes > Fungi > Ascomycetes > Saccharomycetes)
Derived from the reference map by orthology, which does not show that the pathway is active here.
Class: Pathway map

Carbon metabolism is the most basic aspect of life. This map presents an overall view of central carbon metabolism, where the number of carbons is shown for each compound denoted by a circle, excluding a cofactor (CoA, CoM, THF, or THMPT) that is replaced by an asterisk. The map contains carbon utilization pathways of glycolysis (map00010), pentose phosphate pathway (map00030), and citrate cycle (map00020), and six known carbon fixation pathways (map00710 and map00720) as well as some pathways of methane metabolism (map00680). The six carbon fixation pathways are: (1) reductive pentose phosphate cycle (Calvin cycle) in plants and cyanobacteria that perform oxygenic photosynthesis, (2) reductive citrate cycle in photosynthetic green sulfur bacteria and some chemolithoautotrophs, (3) 3-hydroxypropionate bi-cycle in photosynthetic green nonsulfur bacteria, two variants of 4-hydroxybutyrate pathways in Crenarchaeota called (4) hydroxypropionate-hydroxybutyrate cycle and (5) dicarboxylate-hydroxybutyrate cycle, and (6) reductive acetyl-CoA pathway in methanogenic bacteria.

[Pentose phosphate pathway (Pentose phosphate cycle) (module M00004, complete in this genome)]
1. beta-D-Glucose 6-phosphate => D-Glucono-1,5-lactone 6-phosphate. beta-D-Glucose 6-phosphate + NADP+ <=> D-Glucono-1,5-lactone 6-phosphate + NADPH + H+ (R02736, EC 1.1.1.363, 1.1.1.49). Catalysed by glucose-6-phosphate 1-dehydrogenase: KLTH0H00374g. Alternatively: beta-D-Glucose 6-phosphate + NAD+ <=> D-Glucono-1,5-lactone 6-phosphate + NADH + H+ (R10907, EC 1.1.1.363). Catalysed by glucose-6-phosphate 1-dehydrogenase: KLTH0H00374g.
2. D-Glucono-1,5-lactone 6-phosphate => 6-Phospho-D-gluconate. D-Glucono-1,5-lactone 6-phosphate + H2O <=> 6-Phospho-D-gluconate (R02035, EC 3.1.1.31). Catalysed by 6-phosphogluconolactonase: KLTH0A06864g, KLTH0H00836g.
3. 6-Phospho-D-gluconate => D-Ribulose 5-phosphate. 6-Phospho-D-gluconate + NADP+ <=> D-Ribulose 5-phosphate + CO2 + NADPH + H+ (R01528, EC 1.1.1.44). Catalysed by 6-phosphogluconate dehydrogenase: KLTH0B08668g. Alternatively: 6-Phospho-D-gluconate + NAD+ <=> D-Ribulose 5-phosphate + CO2 + NADH + H+ (R10221, EC 1.1.1.343). Catalysed by 6-phosphogluconate dehydrogenase: KLTH0B08668g.
4. D-Ribulose 5-phosphate <=> D-Xylulose 5-phosphate (R01529, EC 5.1.3.1). Catalysed by ribulose-phosphate 3-epimerase: KLTH0F06116g.
5. From the product of step 3: D-Ribulose 5-phosphate <=> D-Ribose 5-phosphate. D-Ribose 5-phosphate <=> D-Ribulose 5-phosphate (R01056, EC 5.3.1.6). Catalysed by ribose 5-phosphate isomerase A: KLTH0G08052g.
6. D-Ribose 5-phosphate + D-Xylulose 5-phosphate <=> Sedoheptulose 7-phosphate + D-Glyceraldehyde 3-phosphate. Sedoheptulose 7-phosphate + D-Glyceraldehyde 3-phosphate <=> D-Ribose 5-phosphate + D-Xylulose 5-phosphate (R01641, EC 2.2.1.1). Catalysed by transketolase: KLTH0F11836g.
7. Sedoheptulose 7-phosphate + D-Glyceraldehyde 3-phosphate <=> D-Erythrose 4-phosphate + D-Fructose 6-phosphate (R08575, EC 2.2.1.2). Catalysed by transaldolase: KLTH0G17380g.
8. D-Erythrose 4-phosphate + D-Xylulose 5-phosphate <=> D-Fructose 6-phosphate + D-Glyceraldehyde 3-phosphate. D-Fructose 6-phosphate + D-Glyceraldehyde 3-phosphate <=> D-Erythrose 4-phosphate + D-Xylulose 5-phosphate (R01067, EC 2.2.1.1). Catalysed by transketolase: KLTH0F11836g.
9. D-Fructose 6-phosphate <=> alpha-D-Glucose 6-phosphate. alpha-D-Glucose 6-phosphate <=> D-Fructose 6-phosphate (R13199, EC 5.3.1.9). Catalysed by glucose-6-phosphate isomerase: KLTH0E12672g.
10. alpha-D-Glucose 6-phosphate <=> beta-D-Glucose 6-phosphate (R02739, EC 5.3.1.9). Catalysed by glucose-6-phosphate isomerase: KLTH0E12672g.

[Glycolysis (Embden-Meyerhof pathway), glucose => pyruvate (module M00001, complete in this genome)]
1. alpha-D-Glucose => alpha-D-Glucose 6-phosphate. ATP + alpha-D-Glucose <=> ADP + alpha-D-Glucose 6-phosphate (R01786, EC 2.7.1.1). Catalysed by hexokinase: KLTH0D16522g, KLTH0F01144g, KLTH0G00440g.
2. alpha-D-Glucose 6-phosphate <=> D-Fructose 6-phosphate. Reaction R13199 (KLTH0E12672g), as in step 9 of module M00004.
3. D-Fructose 6-phosphate => D-Fructose 1,6-bisphosphate. ATP + D-Fructose 6-phosphate <=> ADP + D-Fructose 1,6-bisphosphate (R00756, EC 2.7.1.11). Catalysed by 6-phosphofructokinase 1: KLTH0A05874g, KLTH0B04576g.
4. D-Fructose 1,6-bisphosphate <=> Glycerone phosphate + D-Glyceraldehyde 3-phosphate (R01068, EC 4.1.2.13). Catalysed by fructose-bisphosphate aldolase, class II: KLTH0D08250g.
5. Glycerone phosphate <=> D-Glyceraldehyde 3-phosphate. D-Glyceraldehyde 3-phosphate <=> Glycerone phosphate (R01015, EC 5.3.1.1). Catalysed by triosephosphate isomerase (TIM): KLTH0C05104g.
6. D-Glyceraldehyde 3-phosphate <=> 3-Phospho-D-glyceroyl phosphate. D-Glyceraldehyde 3-phosphate + Orthophosphate + NAD+ <=> 3-Phospho-D-glyceroyl phosphate + NADH + H+ (R01061, EC 1.2.1.12). Catalysed by glyceraldehyde 3-phosphate dehydrogenase (phosphorylating): KLTH0B01958g, KLTH0G15730g.
7. 3-Phospho-D-glyceroyl phosphate <=> 3-Phospho-D-glycerate. ATP + 3-Phospho-D-glycerate <=> ADP + 3-Phospho-D-glyceroyl phosphate (R01512, EC 2.7.2.3). Catalysed by phosphoglycerate kinase: KLTH0H13640g.
8. 3-Phospho-D-glycerate <=> 2-Phospho-D-glycerate. 2-Phospho-D-glycerate <=> 3-Phospho-D-glycerate (R01518, EC 5.4.2.11). Catalysed by 2,3-bisphosphoglycerate-dependent phosphoglycerate mutase: KLTH0F06688g, KLTH0G07392g.
9. 2-Phospho-D-glycerate <=> Phosphoenolpyruvate. 2-Phospho-D-glycerate <=> Phosphoenolpyruvate + H2O (R00658, EC 4.2.1.11). Catalysed by enolase 1/2/3: KLTH0B08514g.
10. Phosphoenolpyruvate => Pyruvate. ATP + Pyruvate <=> ADP + Phosphoenolpyruvate (R00200, EC 2.7.1.40). Catalysed by pyruvate kinase: KLTH0D01496g.

[Citrate cycle (TCA cycle, Krebs cycle) (module M00009, complete in this genome)]
1. Acetyl-CoA + Oxaloacetate <=> Citrate. Citrate + CoA <=> Acetyl-CoA + H2O + Oxaloacetate (R00351, EC 2.3.3.1). Catalysed by citrate synthase: KLTH0H12606g.
2. Citrate => Isocitrate. Citrate <=> cis-Aconitate + H2O (R01325, EC 4.2.1.3). Catalysed by aconitate hydratase: KLTH0D03630g. Then: Isocitrate <=> cis-Aconitate + H2O (R01900, EC 4.2.1.3). Catalysed by aconitate hydratase: KLTH0D03630g. Alternatively: Citrate <=> Isocitrate (R01324, EC 4.2.1.3). Catalysed by aconitate hydratase: KLTH0D03630g.
3. Isocitrate => 2-Oxoglutarate. Isocitrate + NADP+ <=> Oxalosuccinate + NADPH + H+ (R01899, EC 1.1.1.42). Catalysed by isocitrate dehydrogenase: KLTH0D14476g, KLTH0H12012g. Then: Oxalosuccinate <=> 2-Oxoglutarate + CO2 (R00268, EC 1.1.1.42). Catalysed by isocitrate dehydrogenase: KLTH0D14476g, KLTH0H12012g. Alternatively: Isocitrate + NADP+ <=> 2-Oxoglutarate + CO2 + NADPH + H+ (R00267, EC 1.1.1.42). Catalysed by isocitrate dehydrogenase: KLTH0D14476g, KLTH0H12012g. Alternatively: Isocitrate + NAD+ <=> 2-Oxoglutarate + CO2 + NADH + H+ (R00709, EC 1.1.1.41). Catalysed by isocitrate dehydrogenase (NAD+): KLTH0F15048g, KLTH0G10186g.
4. 2-Oxoglutarate + Enzyme N6-(lipoyl)lysine => [Dihydrolipoyllysine-residue succinyltransferase] S-succinyldihydrolipoyllysine. 2-Oxoglutarate + Thiamin diphosphate <=> 3-Carboxy-1-hydroxypropyl-ThPP + CO2 (R00621, EC 1.2.4.2). Catalysed by 2-oxoglutarate dehydrogenase E1 component: KLTH0G09262g. Then: 3-Carboxy-1-hydroxypropyl-ThPP + Enzyme N6-(lipoyl)lysine <=> [Dihydrolipoyllysine-residue succinyltransferase] S-succinyldihydrolipoyllysine + Thiamin diphosphate (R03316, EC 1.2.4.2). Catalysed by 2-oxoglutarate dehydrogenase E1 component: KLTH0G09262g. Alternatively: 2-Oxoglutarate + Enzyme N6-(lipoyl)lysine <=> [Dihydrolipoyllysine-residue succinyltransferase] S-succinyldihydrolipoyllysine + CO2 (R01700, EC 1.2.4.2). Catalysed by 2-oxoglutarate dehydrogenase E1 component: KLTH0G09262g.
5. [Dihydrolipoyllysine-residue succinyltransferase] S-succinyldihydrolipoyllysine => Succinyl-CoA + Enzyme N6-(dihydrolipoyl)lysine. Succinyl-CoA + Enzyme N6-(dihydrolipoyl)lysine <=> CoA + [Dihydrolipoyllysine-residue succinyltransferase] S-succinyldihydrolipoyllysine (R02570, EC 2.3.1.61). Catalysed by 2-oxoglutarate dehydrogenase E2 component (dihydrolipoamide succinyltransferase): KLTH0G12188g.
6. Enzyme N6-(dihydrolipoyl)lysine => Enzyme N6-(lipoyl)lysine. Enzyme N6-(dihydrolipoyl)lysine + NAD+ <=> Enzyme N6-(lipoyl)lysine + NADH + H+ (R07618, EC 1.8.1.4). Catalysed by dihydrolipoyl dehydrogenase: KLTH0A02992g.
7. Succinyl-CoA <=> Succinate. GTP + Succinate + CoA <=> GDP + Orthophosphate + Succinyl-CoA (R00432, EC 6.2.1.4). Catalysed by succinyl-CoA synthetase alpha subunit: KLTH0G02464g; succinyl-CoA synthetase beta subunit: KLTH0H00880g. Alternatively: ITP + Succinate + CoA <=> IDP + Orthophosphate + Succinyl-CoA (R00727, EC 6.2.1.4). Catalysed by succinyl-CoA synthetase alpha subunit: KLTH0G02464g; succinyl-CoA synthetase beta subunit: KLTH0H00880g.
8. Succinate <=> Fumarate. Quinone + Succinate <=> Hydroquinone + Fumarate (R02164, EC 1.3.5.1). Catalysed by succinate dehydrogenase (ubiquinone) flavoprotein subunit: KLTH0G07480g; succinate dehydrogenase (ubiquinone) iron-sulfur subunit: KLTH0E05742g; succinate dehydrogenase (ubiquinone) cytochrome b560 subunit: KLTH0D04312g; succinate dehydrogenase (ubiquinone) membrane anchor subunit: KLTH0F08932g.
9. Fumarate <=> (S)-Malate. (S)-Malate <=> Fumarate + H2O (R01082, EC 4.2.1.2). Catalysed by fumarate hydratase, class II: KLTH0C11462g.
10. (S)-Malate <=> Oxaloacetate. (S)-Malate + NAD+ <=> Oxaloacetate + NADH + H+ (R00342, EC 1.1.1.37). Catalysed by malate dehydrogenase: KLTH0C01188g, KLTH0E09614g, KLTH0F18854g.

[Glyoxylate cycle (module M00012, complete in this genome)]
1. Acetyl-CoA + Oxaloacetate <=> Citrate. Reaction R00351 (KLTH0H12606g), as in step 1 of module M00009.
2. Citrate => cis-Aconitate. Reaction R01325 (KLTH0D03630g), as in step 2 of module M00009.
3. cis-Aconitate => Isocitrate. Reaction R01900 (KLTH0D03630g), as in step 2 of module M00009.
4. Isocitrate => Glyoxylate. Isocitrate <=> Succinate + Glyoxylate (R00479, EC 4.1.3.1). Catalysed by isocitrate/methylisocitrate lyase: KLTH0A04466g.
5. Acetyl-CoA + Glyoxylate <=> (S)-Malate. (S)-Malate + CoA <=> Acetyl-CoA + H2O + Glyoxylate (R00472, EC 2.3.3.9). Catalysed by malate synthase: KLTH0E09856g.
6. (S)-Malate <=> Oxaloacetate. Reaction R00342 (KLTH0C01188g, KLTH0E09614g, KLTH0F18854g), as in step 10 of module M00009.

[Glycine cleavage system (module M00621, complete in this genome)]
1. Glycine + Lipoylprotein <=> [Protein]-S8-aminomethyldihydrolipoyllysine + CO2 (R03425, EC 1.4.4.2). Catalysed by glycine cleavage system P protein (glycine dehydrogenase): KLTH0H02750g.
2. [Protein]-S8-aminomethyldihydrolipoyllysine + Tetrahydrofolate <=> Dihydrolipoylprotein + 5,10-Methylenetetrahydrofolate + Ammonia (R04125, EC 2.1.2.10). Catalysed by glycine cleavage system T protein (aminomethyltransferase): KLTH0C08030g.
3. Dihydrolipoylprotein => Lipoylprotein. Dihydrolipoylprotein + NAD+ <=> Lipoylprotein + NADH + H+ (R03815, EC 1.8.1.4). Catalysed by dihydrolipoyl dehydrogenase: KLTH0A02992g.
4. From the substrate of step 2: Glycine + Tetrahydrofolate => Ammonia + 5,10-Methylenetetrahydrofolate. Glycine + Tetrahydrofolate + NAD+ <=> 5,10-Methylenetetrahydrofolate + Ammonia + CO2 + NADH + H+ (R01221, EC 1.4.1.27). Catalysed by glycine cleavage system P protein (glycine dehydrogenase): KLTH0H02750g; dihydrolipoyl dehydrogenase: KLTH0A02992g; glycine cleavage system T protein (aminomethyltransferase): KLTH0C08030g; glycine cleavage system H protein: KLTH0D01012g.

[Serine biosynthesis, glycerate-3P => serine (module M00020, complete in this genome)]
1. 3-Phospho-D-glycerate => 3-Phosphonooxypyruvate. 3-Phospho-D-glycerate + NAD+ <=> 3-Phosphonooxypyruvate + NADH + H+ (R01513, EC 1.1.1.95). Catalysed by D-3-phosphoglycerate dehydrogenase / 2-oxoglutarate reductase: KLTH0A05038g.
2. 3-Phosphonooxypyruvate => O-Phospho-L-serine. O-Phospho-L-serine + 2-Oxoglutarate <=> 3-Phosphonooxypyruvate + L-Glutamate (R04173, EC 2.6.1.52). Catalysed by phosphoserine aminotransferase: KLTH0G14982g.
3. O-Phospho-L-serine => L-Serine. O-Phospho-L-serine + H2O <=> L-Serine + Orthophosphate (R00582, EC 3.1.3.3). Catalysed by phosphoserine phosphatase: KLTH0B01298g.

[Reductive pentose phosphate cycle (Calvin cycle) (module M00165, partly present)]
1. CO2 + D-Ribulose 1,5-bisphosphate => 3-Phospho-D-glycerate. Reaction R00024. No gene is listed for this step.
2. 3-Phospho-D-glycerate <=> 3-Phospho-D-glyceroyl phosphate. Reaction R01512 (KLTH0H13640g), as in step 7 of module M00001.
3. 3-Phospho-D-glyceroyl phosphate <=> D-Glyceraldehyde 3-phosphate. Reaction R01061 (KLTH0B01958g, KLTH0G15730g), as in step 6 of module M00001.
4. D-Glyceraldehyde 3-phosphate <=> Glycerone phosphate. Reaction R01015 (KLTH0C05104g), as in step 5 of module M00001.
5. D-Glyceraldehyde 3-phosphate + Glycerone phosphate <=> D-Fructose 1,6-bisphosphate. Reaction R01068 (KLTH0D08250g), as in step 4 of module M00001.
6. D-Fructose 1,6-bisphosphate => D-Fructose 6-phosphate. D-Fructose 1,6-bisphosphate + H2O <=> D-Fructose 6-phosphate + Orthophosphate (R00762, EC 3.1.3.11). Catalysed by fructose-1,6-bisphosphatase I: KLTH0D13794g.
7. D-Fructose 6-phosphate + D-Glyceraldehyde 3-phosphate <=> D-Erythrose 4-phosphate + D-Xylulose 5-phosphate. Reaction R01067 (KLTH0F11836g), as in step 8 of module M00004.
8. D-Erythrose 4-phosphate + Glycerone phosphate => Sedoheptulose 1,7-bisphosphate. Sedoheptulose 1,7-bisphosphate <=> Glycerone phosphate + D-Erythrose 4-phosphate (R01829, EC 4.1.2.13). Catalysed by fructose-bisphosphate aldolase, class II: KLTH0D08250g.
9. From the product of step 7: D-Erythrose 4-phosphate + D-Fructose 6-phosphate <=> Sedoheptulose 7-phosphate + D-Glyceraldehyde 3-phosphate. Reaction R08575 (KLTH0G17380g), as in step 7 of module M00004.
10. From the product of step 8: Sedoheptulose 1,7-bisphosphate => Sedoheptulose 7-phosphate. Reaction R01845. No gene is listed for this step.
11. Sedoheptulose 7-phosphate + D-Glyceraldehyde 3-phosphate <=> D-Ribose 5-phosphate + D-Xylulose 5-phosphate. Reaction R01641 (KLTH0F11836g), as in step 6 of module M00004.
12. D-Ribose 5-phosphate <=> D-Ribulose 5-phosphate. Reaction R01056 (KLTH0G08052g), as in step 5 of module M00004.
13. From the product of step 11: D-Xylulose 5-phosphate <=> D-Ribulose 5-phosphate. Reaction R01529 (KLTH0F06116g), as in step 4 of module M00004.
14. D-Ribulose 5-phosphate => D-Ribulose 1,5-bisphosphate. Reaction R01523. No gene is listed for this step.

[Photorespiration (module M00532, partly present)]
1. D-Ribulose 1,5-bisphosphate => 2-Phosphoglycolate + 3-Phospho-D-glycerate. Reaction R03140. No gene is listed for this step.
2. 2-Phosphoglycolate => Glycolate. Reaction R01334. No gene is listed for this step.
3. Glycolate + Oxygen => Glyoxylate + Hydrogen peroxide. Reaction R00475. No gene is listed for this step.
4. Hydrogen peroxide => Oxygen. 2 Hydrogen peroxide <=> Oxygen + 2 H2O (R00009, EC 1.11.1.6). Catalysed by catalase: KLTH0E11550g, KLTH0F12210g.
5. From the product of step 3: Glyoxylate + L-Glutamate => 2-Oxoglutarate + Glycine. Glycine + 2-Oxoglutarate <=> Glyoxylate + L-Glutamate (R00372, EC 2.6.1.44). Catalysed by alanine-glyoxylate transaminase / serine-glyoxylate transaminase / serine-pyruvate transaminase: KLTH0G18524g.
- Alternative to step 5: Glyoxylate => Glycine. L-Alanine + Glyoxylate <=> Pyruvate + Glycine (R00369, EC 2.6.1.44). Catalysed by alanine-glyoxylate transaminase / serine-glyoxylate transaminase / serine-pyruvate transaminase: KLTH0G18524g.
6. Glycine => L-Serine. 5,10-Methylenetetrahydrofolate + Glycine + H2O <=> Tetrahydrofolate + L-Serine (R00945, EC 2.1.2.1). Catalysed by glycine hydroxymethyltransferase: KLTH0G18502g, KLTH0H10252g.
7. L-Serine + Glyoxylate <=> Hydroxypyruvate + Glycine (R00588, EC 2.6.1.45). Catalysed by alanine-glyoxylate transaminase / serine-glyoxylate transaminase / serine-pyruvate transaminase: KLTH0G18524g.
8. Hydroxypyruvate => D-Glycerate. Reaction R01388 or R01392. No gene is listed for this step.
9. D-Glycerate => 3-Phospho-D-glycerate. ATP + D-Glycerate <=> ADP + 3-Phospho-D-glycerate (R01514, EC 2.7.1.31). Catalysed by D-glycerate 3-kinase: KLTH0B01452g.
10. From the product of step 7: Glycine => Ammonia. Reaction R01221 (KLTH0H02750g, KLTH0A02992g, KLTH0C08030g, KLTH0D01012g), as in step 4 of module M00621.

[C4-dicarboxylic acid cycle, NAD - malic enzyme type (module M00171, partly present)]
1. Phosphoenolpyruvate => Oxaloacetate. Reaction R00345. No gene is listed for this step.
2. Oxaloacetate <=> L-Aspartate. L-Aspartate + 2-Oxoglutarate <=> Oxaloacetate + L-Glutamate (R00355, EC 2.6.1.1). Catalysed by aspartate aminotransferase, cytoplasmic: KLTH0D04224g; aspartate aminotransferase, mitochondrial: KLTH0D05478g.
3. L-Aspartate <=> Oxaloacetate. Reaction R00355 (KLTH0D04224g, KLTH0D05478g), as in step 2 of module M00171.
4. Oxaloacetate <=> (S)-Malate. Reaction R00342 (KLTH0C01188g, KLTH0E09614g, KLTH0F18854g), as in step 10 of module M00009.
5. (S)-Malate <=> Pyruvate. (S)-Malate + NAD+ <=> Pyruvate + CO2 + NADH + H+ (R00214, EC 1.1.1.38). Catalysed by malate dehydrogenase (oxaloacetate-decarboxylating): KLTH0D06732g.
6. Pyruvate <=> L-Alanine. L-Alanine + 2-Oxoglutarate <=> Pyruvate + L-Glutamate (R00258, EC 2.6.1.2). Catalysed by alanine transaminase: KLTH0G13662g.
7. L-Alanine <=> Pyruvate. Reaction R00258 (KLTH0G13662g), as in step 6 of module M00171.
8. Pyruvate => Phosphoenolpyruvate. Reaction R00206. No gene is listed for this step.

[Malonate semialdehyde pathway, propanoyl-CoA => acetyl-CoA (module M00013, partly present)]
1. Propanoyl-CoA => Propenoyl-CoA. Propanoyl-CoA + Oxygen <=> Propenoyl-CoA + Hydrogen peroxide (R12356, EC 1.3.3.6). Catalysed by acyl-CoA oxidase: KLTH0G01914g.
2. Propenoyl-CoA => 3-Hydroxypropionyl-CoA. 3-Hydroxypropionyl-CoA <=> Propenoyl-CoA + H2O (R03045, EC 4.2.1.-). Catalysed by multifunctional beta-oxidation protein: KLTH0D06534g.
3. 3-Hydroxypropionyl-CoA => 3-Hydroxypropanoate. 3-Hydroxypropanoate + CoA <=> 3-Hydroxypropionyl-CoA + H2O (R03158, EC 3.1.2.4). Catalysed by 3-hydroxyisobutyryl-CoA hydrolase: KLTH0C07304g.
4. 3-Hydroxypropanoate => 3-Oxopropanoate. Reaction R01608. No gene is listed for this step.
5. 3-Oxopropanoate => Acetyl-CoA. Reaction R00705 or R00706. No gene is listed for this step.

[Further reactions]
- Acetoacetyl-CoA <=> Acetyl-CoA. 2 Acetyl-CoA <=> CoA + Acetoacetyl-CoA (R00238, EC 2.3.1.9). Catalysed by acetyl-CoA C-acetyltransferase: KLTH0E11154g.
- Pyruvate => Oxaloacetate. ATP + Pyruvate + HCO3- <=> ADP + Orthophosphate + Oxaloacetate (R00344, EC 6.4.1.1). Catalysed by pyruvate carboxylase: KLTH0H06600g.
- Acetate => Acetyl-CoA. ATP + Acetate + CoA <=> AMP + Diphosphate + Acetyl-CoA (R00235, EC 6.2.1.1). Catalysed by acetyl-CoA synthetase: KLTH0G11198g.
- Glycerone => Glycerone phosphate. ATP + Glycerone <=> ADP + Glycerone phosphate (R01011, EC 2.7.1.29). Catalysed by triose/dihydroxyacetone kinase / FAD-AMP lyase (cyclizing): KLTH0B00418g, KLTH0D16412g.
- Oxaloacetate => Phosphoenolpyruvate. ATP + Oxaloacetate <=> ADP + Phosphoenolpyruvate + CO2 (R00341, EC 4.1.1.49). Catalysed by phosphoenolpyruvate carboxykinase (ATP): KLTH0E00902g.
- O-Acetyl-L-serine + Hydrogen sulfide => L-Cysteine. O-Acetyl-L-serine + Hydrogen sulfide <=> L-Cysteine + Acetate (R00897, EC 2.5.1.47). Catalysed by cysteine synthase: KLTH0E08800g, KLTH0H10846g; O-acetylhomoserine/O-acetylserine sulfhydrylase: KLTH0D03652g.
- D-Ribose 5-phosphate <=> 5-Phospho-alpha-D-ribose 1-diphosphate. ATP + D-Ribose 5-phosphate <=> AMP + 5-Phospho-alpha-D-ribose 1-diphosphate (R01049, EC 2.7.6.1). Catalysed by ribose-phosphate pyrophosphokinase: KLTH0C06710g, KLTH0D07172g, KLTH0D15026g, KLTH0F06556g.
- Pyruvate => Acetyl-CoA. Pyruvate + CoA + NAD+ <=> Acetyl-CoA + CO2 + NADH + H+ (R00209, EC 1.2.1.104). Catalysed by pyruvate dehydrogenase E1 component subunit alpha: KLTH0G14058g; pyruvate dehydrogenase E1 component subunit beta: KLTH0H06512g; dihydrolipoyl dehydrogenase: KLTH0A02992g; pyruvate dehydrogenase E2 component (dihydrolipoyllysine-residue acetyltransferase): KLTH0G08998g.
- Butanoyl-CoA => Crotonoyl-CoA. Butanoyl-CoA + FAD <=> FADH2 + Crotonoyl-CoA (R01175, EC 1.3.3.6). Catalysed by acyl-CoA oxidase: KLTH0G01914g.
- 2-Oxoglutarate => Succinyl-CoA. 2-Oxoglutarate + CoA + NAD+ <=> Succinyl-CoA + CO2 + NADH + H+ (R08549, EC 1.2.1.105). Catalysed by 2-oxoglutarate dehydrogenase E1 component: KLTH0G09262g; dihydrolipoyl dehydrogenase: KLTH0A02992g; 2-oxoglutarate dehydrogenase E2 component (dihydrolipoamide succinyltransferase): KLTH0G12188g.
- alpha-D-Glucose 6-phosphate <=> beta-D-Fructose 6-phosphate (R02740, EC 5.3.1.9). Catalysed by glucose-6-phosphate isomerase: KLTH0E12672g.
- L-Serine => Ammonia + Pyruvate. L-Serine <=> Pyruvate + Ammonia (R00220, EC 4.3.1.17, 4.3.1.19). Catalysed by threonine dehydratase: KLTH0B04884g; L-serine/L-threonine ammonia-lyase: KLTH0F00440g.
- D-Gluconic acid => 6-Phospho-D-gluconate. ATP + D-Gluconic acid <=> ADP + 6-Phospho-D-gluconate (R01737, EC 2.7.1.12). Catalysed by gluconokinase: KLTH0E11132g.
- Formaldehyde => Formate. S-Formylglutathione + H2O <=> Formate + Glutathione (R00527, EC 3.1.2.12). Catalysed by S-formylglutathione hydrolase: KLTH0H10956g.
- Formaldehyde => Formate. S-(Hydroxymethyl)glutathione + NAD+ <=> S-Formylglutathione + NADH + H+ (R06983, EC 1.1.1.284). Catalysed by S-(hydroxymethyl)glutathione dehydrogenase / alcohol dehydrogenase: KLTH0H01254g.

[Modules complete in this genome]
- Serine biosynthesis, glycerate-3P => serine (M00020)
- Citrate cycle, first carbon oxidation, oxaloacetate => 2-oxoglutarate (M00010)
- Citrate cycle, second carbon oxidation, 2-oxoglutarate => oxaloacetate (M00011)
- Glyoxylate cycle (M00012)
- Glycolysis, core module involving three-carbon compounds (M00002)
- Pentose phosphate pathway (Pentose phosphate cycle) (M00004)
- PRPP biosynthesis, ribose-5P => PRPP (M00005)
- Pentose phosphate pathway, oxidative phase, glucose-6P => ribulose-5P (M00006)
- Glycolysis (Embden-Meyerhof pathway), glucose => pyruvate (M00001)
- Pentose phosphate pathway, non-oxidative phase, fructose-6P => ribose-5P (M00007)
- Citrate cycle (TCA cycle, Krebs cycle) (M00009)
- Glycine cleavage system (M00621)
- Pyruvate oxidation, pyruvate => acetyl-CoA (M00307)
